One subsystem of iMM904 (lolmomarchal/BMI_206_project), a genome-scale metabolic model of Saccharomyces cerevisiae S288C: 154 reactions and 100 genes.

reaction | equation | compartment | EC | gene rule | PMID
2 methylbutyl transport extracellular | 2-methylbutyl acetate [cytosol] => 2-methylbutyl acetate [extracellular space] | several | - | - | -
2 Methylbutanal transport extracellular | 2-methylbutanal [cytosol] <=> 2-methylbutanal [extracellular space] | several | - | - | -
2 methyl 1 butanol transport extracellular | 2-methylbutan-1-ol [cytosol] <=> 2-methylbutan-1-ol [extracellular space] | several | - | - | -
2 methylpropanal transport extracellular | isobutyraldehyde [cytosol] <=> isobutyraldehyde [extracellular space] | several | - | - | -
2 phenylethanol reversible transport | 2-phenylethanol [extracellular space] <=> 2-phenylethanol [cytosol] | several | - | - | -
2 Isopropylmalate transport diffusion | (2S)-2-isopropylmalate(2-) [cytosol] <=> (2S)-2-isopropylmalate(2-) [extracellular space] | several | - | - | -
3 methylbutanal transport extracellular | 3-methylbutanal [cytosol] <=> 3-methylbutanal [extracellular space] | several | - | - | -
3mop reversible trasport | (S)-3-methyl-2-oxovalerate [extracellular space] <=> (S)-3-methyl-2-oxovalerate [cytosol] | several | - | - | -
4 Aminobenzoate mitochondrial transport via diffusion | 4-aminobenzoate [cytosol] <=> 4-aminobenzoate [extracellular space] | several | - | - | -
L arabinitol transport via passive diffusion | L-arabinitol [extracellular space] <=> L-arabinitol [cytosol] | several | - | - | -
acetaldehyde reversible transport | acetaldehyde [extracellular space] <=> acetaldehyde [cytosol] | several | - | - | -
acetic ester transport extracellular | Acetic ester [cytosol] => Acetic ester [extracellular space] | several | - | - | -
acetate transporter | acetate [extracellular space] <=> acetate [cytosol] | several | - | ADY2 [YCR010C] | -
acetate reversible transport via proton symport | acetate [extracellular space] + hydron [extracellular space] <=> acetate [cytosol] + hydron [cytosol] | several | - | BPH1 [YCR032W] | -
8 Amino 7 oxononanoate reversible transport via proton symport | (8S)-8-amino-7-oxononanoic acid zwitterion [extracellular space] + hydron [extracellular space] <=> (8S)-8-amino-7-oxononanoic acid zwitterion [cytosol] + hydron [cytosol] | several | - | BIO5 [YNR056C] | -
_4-aminobutyrate transport in via proton symport | gamma-aminobutyric acid [extracellular space] + hydron [extracellular space] <=> gamma-aminobutyric acid [cytosol] + hydron [cytosol] | several | - | PUT4 [YOR348C] or UGA4 [YDL210W] | -
_2-oxoglutarate reversible transport via symport | 2-oxoglutarate(2-) [extracellular space] + hydron [extracellular space] <=> 2-oxoglutarate(2-) [cytosol] + hydron [cytosol] | several | - | - | -
alpha-ketoglutarate/malate transporter | 2-oxoglutarate(2-) [cytosol] + (S)-malate(2-) [extracellular space] <=> (S)-malate(2-) [cytosol] + 2-oxoglutarate(2-) [extracellular space] | several | - | - | -
L malate reversible transport via proton symport | hydron [extracellular space] + (S)-malate(2-) [extracellular space] <=> hydron [cytosol] + (S)-malate(2-) [cytosol] | several | - | - | -
L-alanine reversible transport via proton symport | L-alanine [extracellular space] + hydron [extracellular space] <=> L-alanine [cytosol] + hydron [cytosol] | several | - | GAP1 [YKR039W] or DIP5 [YPL265W] or AGP1 [YCL025C] or TAT2 [YOL020W] or PUT4 [YOR348C] | -
L arganine reversible transport via proton symport | L-argininium(1+) [extracellular space] + hydron [extracellular space] <=> L-argininium(1+) [cytosol] + hydron [cytosol] | several | - | GAP1 [YKR039W] or CAN1 [YEL063C] or ALP1 [YNL270C] | -
L-asparagine reversible transport via proton symport | L-asparagine [extracellular space] + hydron [extracellular space] <=> L-asparagine [cytosol] + hydron [cytosol] | several | - | GAP1 [YKR039W] or AGP1 [YCL025C] or GNP1 [YDR508C] or DIP5 [YPL265W] | -
L-aspartate transport in via proton symport | L-aspartate(1-) [extracellular space] + hydron [extracellular space] <=> L-aspartate(1-) [cytosol] + hydron [cytosol] | several | - | AGP3 [YFL055W] or GAP1 [YKR039W] or DIP5 [YPL265W] | -
citrate reversible transport via symport | citrate(3-) [extracellular space] + hydron [extracellular space] <=> citrate(3-) [cytosol] + hydron [cytosol] | several | - | - | -
L cysteine reversible transport via proton symport | L-cysteine zwitterion [extracellular space] + hydron [extracellular space] <=> L-cysteine zwitterion [cytosol] + hydron [cytosol] | several | - | GAP1 [YKR039W] or GNP1 [YDR508C] or BAP2 [YBR068C] or BAP3 [YDR046C] or TAT1 [YBR069C] or TAT2 [YOL020W] | -
7 8 Diaminononanoate reversible transport via proton symport | (7R,8S)-7,8-diammoniononanoate [extracellular space] + hydron [extracellular space] <=> (7R,8S)-7,8-diammoniononanoate [cytosol] + hydron [cytosol] | several | - | - | -
D-lactate transport via proton symport | hydron [extracellular space] + (R)-lactate [extracellular space] <=> hydron [cytosol] + (R)-lactate [cytosol] | several | - | JEN1 [YKL217W] | -
fumarate reversible transport via symport | fumarate(2-) [extracellular space] + hydron [extracellular space] <=> fumarate(2-) [cytosol] + hydron [cytosol] | several | - | - | -
L glutamine reversible transport via proton symport | L-glutamine [extracellular space] + hydron [extracellular space] <=> L-glutamine [cytosol] + hydron [cytosol] | several | - | GAP1 [YKR039W] or AGP1 [YCL025C] or GNP1 [YDR508C] or DIP5 [YPL265W] | -
L-glutamate transport in via proton symport | L-glutamate(1-) [extracellular space] + hydron [extracellular space] <=> L-glutamate(1-) [cytosol] + hydron [cytosol] | several | - | AGP3 [YFL055W] or STL1 [YDR536W] or GAP1 [YKR039W] or AGP1 [YCL025C] or DIP5 [YPL265W] | -
glycine reversible transport via proton symport | glycine [extracellular space] + hydron [extracellular space] <=> glycine [cytosol] + hydron [cytosol] | several | - | GAP1 [YKR039W] or TAT2 [YOL020W] or DIP5 [YPL265W] or PUT4 [YOR348C] | -
guanine transport in via proton symport | guanine [extracellular space] + hydron [extracellular space] <=> guanine [cytosol] + hydron [cytosol] | several | - | FCY2 [YER056C] or FCY21 [YER060W] or FCY22 [YER060W_A] or TPN1 [YGL186C] | -
L-histidine reversible transport via proton symport | hydron [extracellular space] + L-histidine zwitterion [extracellular space] <=> hydron [cytosol] + L-histidine zwitterion [cytosol] | several | - | HIP1 [YGR191W] or GAP1 [YKR039W] or AGP1 [YCL025C] or TAT1 [YBR069C] | -
hypoxanthine reversible transport via proton symport | hydron [extracellular space] + hypoxanthine [extracellular space] <=> hydron [cytosol] + hypoxanthine [cytosol] | several | - | - | -
L-isoleucine reversible transport via proton symport | hydron [extracellular space] + L-isoleucine zwitterion [extracellular space] <=> hydron [cytosol] + L-isoleucine zwitterion [cytosol] | several | - | TAT1 [YBR069C] or GAP1 [YKR039W] or AGP1 [YCL025C] or BAP2 [YBR068C] or BAP3 [YDR046C] | -
potassium reversible transport  via proton symport | hydron [extracellular space] + potassium(1+) [extracellular space] <=> hydron [cytosol] + potassium(1+) [cytosol] | several | - | - | -
L-leucine reversible transport via proton symport | hydron [extracellular space] + L-leucine zwitterion [extracellular space] <=> hydron [cytosol] + L-leucine zwitterion [cytosol] | several | - | TAT1 [YBR069C] or GAP1 [YKR039W] or AGP1 [YCL025C] or BAP2 [YBR068C] or BAP3 [YDR046C] or GNP1 [YDR508C] | -
L-lysine reversible transport via proton symport | hydron [extracellular space] + L-lysinium(1+) [extracellular space] <=> hydron [cytosol] + L-lysinium(1+) [cytosol] | several | - | LYP1 [YNL268W] or GAP1 [YKR039W] | -
L-lactate reversible transport via proton symport | hydron [extracellular space] + (S)-lactate [extracellular space] <=> hydron [cytosol] + (S)-lactate [cytosol] | several | - | JEN1 [YKL217W] | -
L methionine reversible transport via proton symport | hydron [extracellular space] + L-methionine [extracellular space] <=> hydron [cytosol] + L-methionine [cytosol] | several | - | GAP1 [YKR039W] or AGP1 [YCL025C] or GNP1 [YDR508C] or BAP2 [YBR068C] or BAP3 [YDR046C] or MUP1 [YGR055W] or MUP3 [YHL036W] | -
sodium proton antiporter HNA is 11 | Sodium Na [cytosol] + hydron [extracellular space] <=> hydron [cytosol] + Sodium Na [extracellular space] | several | - | NHA1 [YLR138W] | -
orntithine reversible transport in via proton symport | hydron [extracellular space] + L-ornithinium(1+) [extracellular space] <=> hydron [cytosol] + L-ornithinium(1+) [cytosol] | several | - | GAP1 [YKR039W] or CAN1 [YEL063C] | -
L-phenylalanine reversible transport via proton symport | hydron [extracellular space] + L-phenylalanine zwitterion [extracellular space] <=> hydron [cytosol] + L-phenylalanine zwitterion [cytosol] | several | - | GAP1 [YKR039W] or AGP1 [YCL025C] or TAT2 [YOL020W] or BAP2 [YBR068C] or BAP3 [YDR046C] | -
phosphate reversible transport via symport | hydron [extracellular space] + phosphate [extracellular space] <=> hydron [cytosol] + phosphate [cytosol] | several | - | PHO84 [YML123C] or PHO87 [YCR037C] or PHO89 [YBR296C] or PHO90 [YJL198W] or PHO91 [YNR013C] | -
Pantothenate reversible transport via proton symport | hydron [extracellular space] + (R)-pantothenate [extracellular space] <=> hydron [cytosol] + (R)-pantothenate [cytosol] | several | - | FEN2 [YCR028C] | -
L-proline reversible transport via proton symport | hydron [extracellular space] + L-proline [extracellular space] <=> hydron [cytosol] + L-proline [cytosol] | several | - | GAP1 [YKR039W] or PUT4 [YOR348C] | -
putrescine transport in via proton antiport irreversible | hydron [cytosol] + 1,4-butanediammonium [extracellular space] => 1,4-butanediammonium [cytosol] + hydron [extracellular space] | several | - | TPO4 [YOR273C] or TPO1 [YLL028W] | -
5 Aminolevulinate transport in via proton symport | 5-aminolevulinic acid [extracellular space] + hydron [extracellular space] => 5-aminolevulinic acid [cytosol] + hydron [cytosol] | several | - | UGA4 [YDL210W] | -
L-serine reversible transport via proton symport | hydron [extracellular space] + L-serine [extracellular space] <=> hydron [cytosol] + L-serine [cytosol] | several | - | AGP3 [YFL055W] or AGP1 [YCL025C] or GNP1 [YDR508C] or GAP1 [YKR039W] or DIP5 [YPL265W] | -
spermidine transport in via proton antiport | hydron [cytosol] + spermidine(3+) [extracellular space] => spermidine(3+) [cytosol] + hydron [extracellular space] | several | - | TPO4 [YOR273C] or TPO1 [YLL028W] | -
adenine transport via proton symport (reversible) | adenine [extracellular space] + hydron [extracellular space] => adenine [cytosol] + hydron [cytosol] | several | - | FCY2 [YER056C] or FCY21 [YER060W] or FCY22 [YER060W_A] or TPN1 [YGL186C] | -
spermine transport via proton antiport irreversible | hydron [cytosol] + spermine(4+) [extracellular space] => spermine(4+) [cytosol] + hydron [extracellular space] | several | - | TPO1 [YLL028W] or TPO3 [YPR156C] or TPO4 [YOR273C] or TPO2 [YGR138C] | -
adenosine transport in via proton symport | adenosine [extracellular space] + hydron [extracellular space] => adenosine [cytosol] + hydron [cytosol] | several | - | FUN26 [YAL022C] | -
Succinate efflux via proton symport | hydron [extracellular space] + succinate(2-) [extracellular space] <=> hydron [cytosol] + succinate(2-) [cytosol] | several | - | - | -
L-threonine transport in via proton symport | hydron [extracellular space] + L-threonine zwitterion [extracellular space] <=> hydron [cytosol] + L-threonine zwitterion [cytosol] | several | - | GAP1 [YKR039W] or TAT1 [YBR069C] or AGP1 [YCL025C] or GNP1 [YDR508C] | -
thymine reversible transport via proton antiport | thymine [cytosol] + hydron [extracellular space] <=> hydron [cytosol] + thymine [extracellular space] | several | - | - | -
L-tryptophan reversible transport via proton symport | hydron [extracellular space] + L-tryptophan zwitterion [extracellular space] <=> hydron [cytosol] + L-tryptophan zwitterion [cytosol] | several | - | TAT1 [YBR069C] or GAP1 [YKR039W] or TAT2 [YOL020W] or BAP2 [YBR068C] or BAP3 [YDR046C] | -
L-tyrosine reversible transport via proton symport | hydron [extracellular space] + L-tyrosine [extracellular space] <=> hydron [cytosol] + L-tyrosine [cytosol] | several | - | TAT1 [YBR069C] or GAP1 [YKR039W] or AGP1 [YCL025C] or BAP2 [YBR068C] or TAT2 [YOL020W] or BAP3 [YDR046C] or AGP1 [YCL025C] | -
urea reversible transport via proton symport 2 H | 2 hydron [extracellular space] + carbamimidic acid [extracellular space] <=> 2 hydron [cytosol] + carbamimidic acid [cytosol] | several | - | DUR3 [YHL016C] | -
L-valine reversible transport via proton symport | hydron [extracellular space] + L-valine zwitterion [extracellular space] <=> hydron [cytosol] + L-valine zwitterion [cytosol] | several | - | GAP1 [YKR039W] or AGP1 [YCL025C] or BAP3 [YDR046C] or TAT1 [YBR069C] or BAP2 [YBR068C] | -
S adenosyl L methionine transport in via proton symport | (S)-S-adenosyl-L-methionine [extracellular space] + hydron [extracellular space] => (S)-S-adenosyl-L-methionine [cytosol] + hydron [cytosol] | several | - | SAM3 [YPL274W] | -
Biotin uptake | biotinate [extracellular space] + hydron [extracellular space] => biotinate [cytosol] + hydron [cytosol] | several | - | VHT1 [YGR065C] | -
choline transport via proton symport, reversible | choline [extracellular space] + hydron [extracellular space] => choline [cytosol] + hydron [cytosol] | several | - | HNM1 [YGL077C] | -
cytosine transport in via proton symport | cytosine [extracellular space] + hydron [extracellular space] => cytosine [cytosol] + hydron [cytosol] | several | - | FCY2 [YER056C] or FCY21 [YER060W] or FCY22 [YER060W_A] or TPN1 [YGL186C] | -
cytidine transport in via proton symport | cytidine [extracellular space] + hydron [extracellular space] => cytidine [cytosol] + hydron [cytosol] | several | - | FUN26 [YAL022C] | -
deoxyadenosine transport in via proton symport | 2'-deoxyadenosine [extracellular space] + hydron [extracellular space] => 2'-deoxyadenosine [cytosol] + hydron [cytosol] | several | - | - | -
deoxycytidine transport in via proton symport | 2'-deoxycytidine [extracellular space] + hydron [extracellular space] => 2'-deoxycytidine [cytosol] + hydron [cytosol] | several | - | - | -
deoxyguanosine transport in via proton symport | 2'-deoxyguanosine [extracellular space] + hydron [extracellular space] => 2'-deoxyguanosine [cytosol] + hydron [cytosol] | several | - | - | -
deoxyinosine transport in via proton symport | 2'-deoxyinosine [extracellular space] + hydron [extracellular space] => 2'-deoxyinosine [cytosol] + hydron [cytosol] | several | - | - | -
deoxyuridine transport in via proton symport | 2'-deoxyuridine [extracellular space] + hydron [extracellular space] => 2'-deoxyuridine [cytosol] + hydron [cytosol] | several | - | - | -
D fructose transport in via proton symport | beta-D-fructofuranose [extracellular space] + hydron [extracellular space] => beta-D-fructofuranose [cytosol] + hydron [cytosol] | several | - | HXT1 [YHR094C] or HXT10 [YFL011W] or HXT11 [YOL156W] or HXT13 [YEL069C] or HXT15 [YDL245C] or HXT16 [YJR158W] or HXT17 [YNR072W] or HXT2 [YMR011W] or HXT3 [YDR345C] or HXT4 [YHR092C] or HXT5 [YHR096C] or HXT6 [YDR343C] or HXT7 [YDR342C] or HXT8 [YJL214W] or HXT9 [YJL219W] | -
D-galactose transport in via proton symport | alpha-D-galactose [extracellular space] + hydron [extracellular space] => alpha-D-galactose [cytosol] + hydron [cytosol] | several | - | GAL2 [YLR081W] or HXT10 [YFL011W] or HXT11 [YOL156W] or HXT14 [YNL318C] or HXT9 [YJL219W] or STL1 [YDR536W] | -
glycerol transport via symport | glycerol [extracellular space] + hydron [extracellular space] => glycerol [cytosol] + hydron [cytosol] | several | - | GUP1 [YGL084C] or GUP2 [YPL189W] | -
glycerol transport via channel | glycerol [cytosol] <=> glycerol [extracellular space] | several | - | FPS1 [YLL043W] | -
guanosine transport in via proton symport | guanosine [extracellular space] + hydron [extracellular space] => guanosine [cytosol] + hydron [cytosol] | several | - | - | -
inositol transport in via proton symport | hydron [extracellular space] + myo-inositol [extracellular space] => hydron [cytosol] + myo-inositol [cytosol] | several | - | ITR1 [YDR497C] or ITR2 [YOL103W] | -
inosine transport in via proton symport | hydron [extracellular space] + inosine [extracellular space] => hydron [cytosol] + inosine [cytosol] | several | - | - | -
maltose transport in via proton symport | hydron [extracellular space] + maltose [extracellular space] => hydron [cytosol] + maltose [cytosol] | several | - | MAL11 [YGR289C] or MAL31 [YBR298C] or MPH2 [YDL247W] or MPH3 [YJR160C] | -
D mannose transport in via proton symport | hydron [extracellular space] + D-mannopyranose [extracellular space] => hydron [cytosol] + D-mannopyranose [cytosol] | several | - | HXT1 [YHR094C] or HXT10 [YFL011W] or HXT11 [YOL156W] or HXT13 [YEL069C] or HXT15 [YDL245C] or HXT16 [YJR158W] or HXT17 [YNR072W] or HXT2 [YMR011W] or HXT3 [YDR345C] or HXT4 [YHR092C] or HXT5 [YHR096C] or HXT6 [YDR343C] or HXT7 [YDR342C] or HXT8 [YJL214W] or HXT9 [YJL219W] | -
melibiose transport in via symport | hydron [extracellular space] + melibiose [extracellular space] => hydron [cytosol] + iMM904__melib_DUP1 [cytosol] | several | - | - | -
S methylmethionine permease | hydron [extracellular space] + S-methyl-L-methionine [extracellular space] => hydron [cytosol] + S-methyl-L-methionine [cytosol] | several | - | MMP1 [YLL061W] | -
nmntp | hydron [extracellular space] + NMN(-) [extracellular space] => hydron [cytosol] + NMN(-) [cytosol] | several | - | - | -
peptide transport in via proton symport | hydron [extracellular space] + Peptide [extracellular space] => hydron [cytosol] + Peptide [cytosol] | several | - | PTR2 [YKR093W] | -
pyruvate reversible transport via proton symport | hydron [extracellular space] + pyruvate [extracellular space] => hydron [cytosol] + pyruvate [cytosol] | several | - | JEN1 [YKL217W] | -
Pyruvate exchange diffusion | pyruvate [cytosol] => pyruvate [extracellular space] | several | - | - | -
riboflavin transport in via proton symport | hydron [extracellular space] + riboflavin [extracellular space] => hydron [cytosol] + riboflavin [cytosol] | several | - | - | -
ribose transport in via proton symporter | hydron [extracellular space] + D-ribofuranose [extracellular space] => hydron [cytosol] + D-ribofuranose [cytosol] | several | - | - | -
sucrose transport in via proton symport | hydron [extracellular space] + sucrose [extracellular space] => hydron [cytosol] + sucrose [cytosol] | several | - | - | -
thymidine transport in via proton symport | hydron [extracellular space] + thymidine [extracellular space] => hydron [cytosol] + thymidine [cytosol] | several | - | - | -
Thiamine transport in via proton symport | hydron [extracellular space] + thiamine(1+) [extracellular space] => hydron [cytosol] + thiamine(1+) [cytosol] | several | - | THI7 [YLR237W] or NRT1 [YOR071C] or THI72 [YOR192C] | -
trehalose transport in via proton symporter | hydron [extracellular space] + alpha,alpha-trehalose [extracellular space] => hydron [cytosol] + alpha,alpha-trehalose [cytosol] | several | - | - | -
uracil transport in via proton symport | hydron [extracellular space] + uracil [extracellular space] => hydron [cytosol] + uracil [cytosol] | several | - | FUR4 [YBR021W] | -
uridine transport in via proton symport | hydron [extracellular space] + uridine [extracellular space] => hydron [cytosol] + uridine [cytosol] | several | - | FUI1 [YBL042C] or FUN26 [YAL022C] | -
Xanthosine transport via proton symport | hydron [extracellular space] + xanthosine [extracellular space] => hydron [cytosol] + xanthosine [cytosol] | several | - | - | -
spermidine excretion cytosol to extracellular | spermidine(3+) [cytosol] => spermidine(3+) [extracellular space] | several | - | TPO5 [YKL174C] | -
putrescine excretion cytosol to extracellular | 1,4-butanediammonium [cytosol] => 1,4-butanediammonium [extracellular space] | several | - | TPO5 [YKL174C] | -
allantoin irreversible uniport | 1-(5-hydroxy-2-oxo-2,3-dihydroimidazol-4-yl)urea [extracellular space] => 1-(5-hydroxy-2-oxo-2,3-dihydroimidazol-4-yl)urea [cytosol] | several | - | DAL4 [YIR028W] | -
allantoate irreversible uniport | allantoate [extracellular space] => allantoate [cytosol] | several | - | DAL5 [YJR152W] | -
D arabinose reversible transport | D-arabinopyranose [extracellular space] <=> D-arabinopyranose [cytosol] | several | - | - | -
L arabinoase extracellular transport | aldehydo-L-arabinose [extracellular space] <=> aldehydo-L-arabinose [cytosol] | several | - | - | -
ATPase cytosolic | ATP(4-) [cytosol] + H2O [cytosol] => ADP(3-) [cytosol] + phosphate [cytosol] + hydron [extracellular space] | several | 3.6.3.6 | (PMP1 [YCR024C_A] and PMP2 [YEL017C_A] and PMA1 [YGL008C]) or (PMP1 [YCR024C_A] and PMP2 [YEL017C_A] and PMA2 [YPL036W]) | -
R R butanediol transport | (R,R)-butane-2,3-diol [cytosol] <=> (R,R)-butane-2,3-diol [extracellular space] | several | - | - | -
CO2 transporter via diffusion | CO2 [extracellular space] <=> CO2 [cytosol] | several | - | - | -
L carnitine reversible transport | (R)-carnitine [extracellular space] <=> (R)-carnitine [cytosol] | several | - | AGP2 [YBR132C] | -
dTTP reversible uniport | dTTP(4-) [extracellular space] <=> dTTP(4-) [cytosol] | several | - | - | -
episterol reversible transport | episterol [extracellular space] <=> episterol [cytosol] | several | - | AUS1 [YOR011W] or PDR11 [YIL013C] | -
ergosterol reversible transport | ergosterol [extracellular space] <=> ergosterol [cytosol] | several | - | PDR11 [YIL013C] or AUS1 [YOR011W] | -
ethanolamine transport via diffusion extracellular | ethanolaminium(1+) [extracellular space] <=> ethanolaminium(1+) [cytosol] | several | - | - | -
ethanol reversible transport | ethanol [extracellular space] <=> ethanol [cytosol] | several | - | - | -
iron II transport | Fe2 Fe [extracellular space] => Fe2 Fe [cytosol] | several | - | FET4 [YMR319C] | -
fecosterol reversible transport | fecosterol [extracellular space] <=> fecosterol [cytosol] | several | - | AUS1 [YOR011W] or PDR11 [YIL013C] | -
formate transport via diffusion | formate [extracellular space] <=> formate [cytosol] | several | - | - | -
glycero 3 phosphocholine transport extracellular to cytosol | choline alfoscerate [extracellular space] <=> choline alfoscerate [cytosol] | several | - | GIT1 [YCR098C] | -
glycero 3 phospho 1 inositol transport extracellular to cytosol | 1-(sn-glycero-3-O-phosphonato)-1D-myo-inositol [extracellular space] <=> 1-(sn-glycero-3-O-phosphonato)-1D-myo-inositol [cytosol] | several | - | GIT1 [YCR098C] | -
D glucosamine 6 phosphate reversible uniport | alpha-D-glucosamine 6-phosphate(1-) [extracellular space] <=> alpha-D-glucosamine 6-phosphate(1-) [cytosol] | several | - | - | -
Glycoaldehydye reversible transport | (Z)-1,2-ethenediol [extracellular space] <=> (Z)-1,2-ethenediol [cytosol] | several | - | - | -
glucose transport uniport | D-glucopyranose [extracellular space] => D-glucopyranose [cytosol] | several | - | HXT4 [YHR092C] or GAL2 [YLR081W] or HXT11 [YOL156W] or STL1 [YDR536W] or HXT1 [YHR094C] or HXT13 [YEL069C] or HXT15 [YDL245C] or HXT16 [YJR158W] or HXT10 [YFL011W] or HXT17 [YNR072W] or HXT2 [YMR011W] or HXT3 [YDR345C] or HXT5 [YHR096C] or HXT6 [YDR343C] or HXT7 [YDR342C] or HXT8 [YJL214W] or HXT9 [YJL219W] | -
glyoxylate transport | glyoxylate [cytosol] <=> glyoxylate [extracellular space] | several | - | - | -
oxidized glutathione irreversible uniport | glutathione disulfide(2-) [extracellular space] => glutathione disulfide(2-) [cytosol] | several | - | - | -
glutathione transport | glutathionate(1-) [extracellular space] => glutathionate(1-) [cytosol] | several | - | OPT1 [YJL212C] | -
H2O transport via diffusion | H2O [extracellular space] <=> H2O [cytosol] | several | - | AQY1 [YPR192W] or AQY2 [YLL052C] | -
Hexadecanoate n C160 transport in via uniport | hexadecanoate [extracellular space] => hexadecanoate [cytosol] | several | - | - | -
hexadecenoate n C161 transport in via uniport | palmitoleate [extracellular space] => palmitoleate [cytosol] | several | - | - | -
Isoamyl acetate transport extracellular | isoamyl acetate [cytosol] => isoamyl acetate [extracellular space] | several | - | - | -
isoamyl alcohol transport extracellular | isoamylol [cytosol] <=> isoamylol [extracellular space] | several | - | - | -
Isobutyl acetate transport extracellular | isobutyl acetate [cytosol] => isobutyl acetate [extracellular space] | several | - | - | -
isobutyl alcohol transport extracellular | isobutanol [cytosol] <=> isobutanol [extracellular space] | several | - | - | -
Indoleacetaldehyde transport extracellular | indol-3-ylacetaldehyde [cytosol] <=> indol-3-ylacetaldehyde [extracellular space] | several | - | - | -
Tryptophol transport extracellular | tryptophol [cytosol] <=> tryptophol [extracellular space] | several | - | - | -
lanosterol reversible transport | lanosterol [extracellular space] <=> lanosterol [cytosol] | several | - | AUS1 [YOR011W] or PDR11 [YIL013C] | -
Nicotinic acid uptake | nicotinate [extracellular space] <=> nicotinate [cytosol] | several | - | TNA1 [YGR260W] | -
NADP transporter | NADP(3-) [cytosol] <=> NADP(3-) [extracellular space] | several | - | - | -
N N bisformyl dityrosine transport extracellular | N N bisformyl dityrosine [cytosol] => N N bisformyl dityrosine [extracellular space] | several | - | DTR1 [YBR180W] | -
ammonia reversible transport | ammonium [extracellular space] <=> ammonium [cytosol] | several | - | MEP1 [YGR121C] or MEP2 [YNL142W] or MEP3 [YPR138C] | -
ammonia reversible transport | ammonium [cytosol] => ammonium [extracellular space] | several | - | ATO3 [YDR384C] | -
O2 transport in via diffusion | dioxygen [extracellular space] <=> dioxygen [cytosol] | several | - | - | -
Oxaloacetate transport | oxaloacetate(2-) [cytosol] <=> oxaloacetate(2-) [extracellular space] | several | 5.3.2.2 | - | -
Octadecanoate n C180 transport in via uniport | octadecanoate [extracellular space] => octadecanoate [cytosol] | several | - | - | -
Octadecenoate n C181 transport in via uniport | oleate [extracellular space] => oleate [cytosol] | several | - | - | -
Octadecynoate n C182 transport in via uniport | linoleate [extracellular space] => linoleate [cytosol] | several | - | - | -
Phenylacetaldehyde transport extracellular | phenylacetaldehyde [cytosol] <=> phenylacetaldehyde [extracellular space] | several | - | - | -
PAP reversible uniport | adenosine 3',5'-bismonophosphate(4-) [extracellular space] <=> adenosine 3',5'-bismonophosphate(4-) [cytosol] | several | - | - | -
Phenethyl acetate transport extracellular | phenethyl acetate [cytosol] => phenethyl acetate [extracellular space] | several | - | - | -
D sorbitol transport via passive diffusion | D-glucitol [extracellular space] <=> D-glucitol [cytosol] | several | - | - | -
L sorbitol transport via passive diffusion | L-glucitol [extracellular space] <=> L-glucitol [cytosol] | several | - | - | -
sulfite transport efflux cytosol to extracellular | sulfite [cytosol] => sulfite [extracellular space] | several | - | SSU1 [YPL092W] | -
sulfate irreversible uniport | sulfate [extracellular space] => sulfate [cytosol] | several | - | SUL1 [YBR294W] or SUL2 [YLR092W] or VSB1 [YGR125W] | -
L sorbose reversible transport | L Sorbose [extracellular space] <=> L Sorbose [cytosol] | several | - | - | -
taurine transport | taurine [cytosol] <=> taurine [extracellular space] | several | - | - | -
fatty acid transport | tetradecanoate [extracellular space] <=> tetradecanoate [cytosol] | several | - | - | -
xanthine reversible transport | 7H-xanthine [extracellular space] <=> 7H-xanthine [cytosol] | several | - | - | -
Xylitol transport via passive diffusion | xylitol [extracellular space] <=> xylitol [cytosol] | several | - | - | -
D xylose reversible transport | D-xylopyranose [extracellular space] <=> D-xylopyranose [cytosol] | several | - | - | -
zymosterol reversible transport | zymosterol [extracellular space] <=> zymosterol [cytosol] | several | - | PDR11 [YIL013C] or AUS1 [YOR011W] | -

Genes: UGA4, BIO5, PUT4, BPH1, ADY2, FCY2, FCY21, FCY22, TPN1, FUN26, GAP1, DIP5, AGP1, TAT2, DAL4, DAL5, SAM3, CAN1, ALP1, GNP1, AGP3, PMP1, PMP2, PMA1, PMA2, VHT1, HNM1, AGP2, BAP2, BAP3, TAT1, JEN1, AUS1, PDR11, FET4, HXT1, HXT10, HXT11, HXT13, HXT15, HXT16, HXT17, HXT2, HXT3, HXT4, HXT5, HXT6, HXT7, HXT8, HXT9, GIT1, GAL2, HXT14, STL1, FPS1, GUP1, GUP2, OPT1, AQY1, AQY2, HIP1, ITR1, ITR2, LYP1, MAL11, MAL31, MPH2, MPH3, MUP1, MUP3, MMP1, TNA1, NHA1, DTR1, MEP1, MEP2, MEP3, ATO3, PTR2, PHO84, PHO87, PHO89, PHO90, PHO91, FEN2, TPO4, TPO1, TPO5, SSU1, SUL1, SUL2, VSB1, TPO3, TPO2, THI7, NRT1, THI72, FUR4, DUR3, FUI1

Subsystem: Transport, Extracellular